kaleta_new (LewisLabUCSD/celegans_reconciliation): O-glycan synthesis
Organism: Caenorhabditis elegans
5 reactions and 8 genes.

- UDP-N-acetyl-D-galactosamine + polypeptide → tn_antigen + H+ + UDP in the cytosol. polypeptide N-acetylgalactosaminyltransferase (EC 2.4.1.41), encoded by (gly-11) or (gly-10) or (gly-3) or (gly-7) or (gly-5) or (gly-4). Synonyms: protein-UDP acetylgalactosaminyltransferase, UDP-GalNAc:polypeptide ,N,-acetylgalactosaminyl transferase,                              UDP-,N,-acetylgalactosamine:kappa-casein polypeptide ,N,-acetylgalactosaminyltransferase, uridine                              diphosphoacetylgalactosamine-glycoprotein acetylgalactosaminyltransferase, glycoprotein acetylgalactosaminyltransferase,                              polypeptide-,N,-acetylgalactosamine transferase, UDP-acetylgalactosamine-glycoprotein acetylgalactosaminyltransferase,                              UDP-acetylgalactosamine:peptid
- tn_antigen + UDP-N-acetyl-D-glucosamine → Core 6 + UDP in the cytosol. RXN909 316 c (EC 2.4.1.102), encoded by gly-16. Synonyms: none
proteins: T15D6.2
citations:
- tn_antigen + UDPgalactose → T antigen + UDP in the cytosol. RXN909 314 c (EC 2.4.1.122), encoded by C38H2.2. Synonyms: none
proteins: C38H2.2
citations:
- T antigen + UDP-N-acetyl-D-glucosamine → Core 2 + UDP in the cytosol. RXN909 315 c (EC 2.4.1.102), encoded by gly-16. Synonyms: none
proteins: T15D6.2
citations:
- UDP-N-acetyl-D-galactosamine + polypeptide → tn_antigen + H+ + UDP in the mitochondrion. polypeptide N-acetylgalactosaminyltransferase (EC 2.4.1.41), encoded by gly-7. Synonyms: protein-UDP acetylgalactosaminyltransferase, UDP-GalNAc:polypeptide ,N,-acetylgalactosaminyl transferase,                              UDP-,N,-acetylgalactosamine:kappa-casein polypeptide ,N,-acetylgalactosaminyltransferase, uridine                              diphosphoacetylgalactosamine-glycoprotein acetylgalactosaminyltransferase, glycoprotein acetylgalactosaminyltransferase,                              polypeptide-,N,-acetylgalactosamine transferase, UDP-acetylgalactosamine-glycoprotein acetylgalactosaminyltransferase,                              UDP-acetylgalactosamine:peptid

Genes: gly-16, gly-11, gly-10, gly-3, gly-7, gly-5, gly-4, C38H2.2